AGORA2 Escherichia coli DEC11B: Terpenoid backbone biosynthesis
Organism: Escherichia coli DEC11B
20 reactions and 17 genes.

reaction | equation | compartment | EC | gene rule | PMID
1-deoxy-D-xylulose 5-phosphate synthase | Glyceraldehyde 3-phosphate + proton + Pyruvate -> Carbon dioxide + 1-deoxy-D-xylulose 5-phosphate | cytosol | 4.1.3.37 | 868187.3.370.peg | -
1-deoxy-D-xylulose reductoisomerase, reversible | 1-deoxy-D-xylulose 5-phosphate + proton + Nicotinamide adenine dinucleotide phosphate - reduced <-> 2-C-methyl-D-erythritol 4-phosphate + Nicotinamide adenine dinucleotide phosphate | cytosol | 1.1.1.267 | BD59_RS23785 or WP_000811923.1 | -
2-C-methyl-D-erythritol 4-phosphate cytidylyltransferase | 2-C-methyl-D-erythritol 4-phosphate + CTP + proton -> 4-(cytidine 5-diphospho)-2-C-methyl-D-erythritol + Diphosphate | cytosol | 2.7.7.60 | WP_000246138.1 or BD59_RS09705 | -
4-(cytidine 5-diphospho)-2-C-methyl-D-erythritol kinase | 4-(cytidine 5-diphospho)-2-C-methyl-D-erythritol + ATP -> 2-phospho-4-(cytidine 5-diphospho)-2-C-methyl-D-erythritol + ADP + proton | cytosol | 2.7.1.148 | BD59_RS17830 | -
2-C-methyl-D-erythritol 2,4-cyclodiphosphate synthase | 2-phospho-4-(cytidine 5-diphospho)-2-C-methyl-D-erythritol -> 2-C-methyl-D-erythritol 2,4-cyclodiphosphate + CMP | cytosol | 4.6.1.12 | BD59_RS09710 or WP_001219255.1 | -
2C-methyl-D-erythritol 2,4 cyclodiphosphate dehydratase | 2-C-methyl-D-erythritol 2,4-cyclodiphosphate + Nicotinamide adenine dinucleotide - reduced -> 1-hydroxy-2-methyl-2-(E)-butenyl 4-diphosphate + Water + Nicotinamide adenine dinucleotide | cytosol | 1.17.7.1 | BD59_RS10700 | -
1-hydroxy-2-methyl-2-(E)-butenyl 4-diphosphate reductase (dmpp) | 1-hydroxy-2-methyl-2-(E)-butenyl 4-diphosphate + proton + Nicotinamide adenine dinucleotide - reduced -> Dimethylallyl diphosphate + Water + Nicotinamide adenine dinucleotide | cytosol | 1.17.1.2 | WP_001166395.1 or BD59_RS00590 | -
Dimethylallyl-diphosphate:aspulvinone-E dimethylallyltransferase | Aspulvinone E + 2 Dimethylallyl diphosphate <-> Aspulvinone H + 2 Diphosphate | cytosol | - | BD59_RS02505 | -
4-hydroxy-3-methylbut-2-enyl diphosphate reductase (NADP), reversible | 1-hydroxy-2-methyl-2-(E)-butenyl 4-diphosphate + proton + Nicotinamide adenine dinucleotide phosphate - reduced <-> Dimethylallyl diphosphate + Water + Nicotinamide adenine dinucleotide phosphate | cytosol | 1.17.1.2 | BD59_RS00590 or WP_001166395.1 | -
dimethylallyl-diphosphate:leachianone-G 2-dimethylallyltransferase | Dimethylallyl diphosphate + Leachianone G <-> Diphosphate + Sophoraflavanone G | cytosol | - | BD59_RS01740 | -
dimethylallyl-diphosphate:naringenin 8-dimethylallyltransferase | Dimethylallyl diphosphate + Naringenin <-> Flavaprenin + Diphosphate | cytosol | - | BD59_RS03090 | -
1-hydroxy-2-methyl-2-(E)-butenyl 4-diphosphate reductase (ipdp) | 1-hydroxy-2-methyl-2-(E)-butenyl 4-diphosphate + proton + Nicotinamide adenine dinucleotide - reduced -> Water + Isopentenyl diphosphate + Nicotinamide adenine dinucleotide | cytosol | 1.17.1.2 | WP_001166395.1 or BD59_RS00590 | -
geranylgeranyltranstransferase | 2-trans,6-trans,10-trans-geranylgeranyl diphosphate(3-) + Isopentenyl diphosphate -> all-trans-Pentaprenyl diphosphate + Diphosphate | cytosol | 2.5.1.81 | BD59_RS06905 or WP_001047340.1 | -
trans-pentaprenyltranstransferase | Isopentenyl diphosphate + all-trans-Pentaprenyl diphosphate -> all-trans-Hexaprenyl diphosphate + Diphosphate | cytosol | 2.5.1.90 | BD59_RS06905 or WP_001047340.1 | -
trans-hexaprenyltranstransferase | all-trans-Hexaprenyl diphosphate + Isopentenyl diphosphate -> all-trans-Heptaprenyl diphosphate + Diphosphate | cytosol | 2.5.1.30 | WP_001047340.1 or BD59_RS06905 | -
all-trans-Heptaprenyltransferase | all-trans-Heptaprenyl diphosphate + Isopentenyl diphosphate -> all-trans-Octaprenyl diphosphate + Diphosphate | cytosol | 2.5.1.90 | BD59_RS06905 or WP_001047340.1 | -
prenyl transferase | Farnesyl diphosphate + 4 Isopentenyl diphosphate -> all-trans-Heptaprenyl diphosphate + 4 Diphosphate | cytosol | 2.5.1.30 | - | -
isopentenyl-diphosphateNAD(P)+ oxidoreductase | 1-hydroxy-2-methyl-2-(E)-butenyl 4-diphosphate + proton + Nicotinamide adenine dinucleotide phosphate - reduced -> Water + Isopentenyl diphosphate + Nicotinamide adenine dinucleotide phosphate | cytosol | 1.17.1.2 | BD59_RS00590 or WP_001166395.1 | -
S-prenyl-L-cysteine:oxygen oxidoreductase | Water + O2 + Prenyl-L-cysteine -> L-cysteine + Hydrogen peroxide + Prenal | cytosol | - | WP_001295196.1 | -
solanesyl-diphosphate:4-hydroxybenzoate nonaprenyltransferase | 4-hydroxybenzoate + all-trans-Nonaprenyl diphosphate; solanesyl diphosphate <-> Nonaprenyl-4-hydroxybenzoate + Diphosphate | cytosol | - | BD59_RS02505 | -

Genes: BD59_RS17830, BD59_RS02505, WP_001166395.1, BD59_RS00590, BD59_RS23785, WP_000811923.1, 868187.3.370.peg, BD59_RS06905, WP_001047340.1, BD59_RS01740, BD59_RS10700, BD59_RS09710, WP_001219255.1, WP_000246138.1, BD59_RS09705, BD59_RS03090, WP_001295196.1